Citric acid cycle in Lachnoclostridium nov ERR1022430
Subsystem of AGORA2 Lachnoclostridium nov ERR1022430, a genome-scale metabolic model of Lachnoclostridium nov ERR1022430, version 2.01. It holds 10 reactions and 12 genes.
Reactions are grouped by the subsystem they have in other AGORA2 strains.

reaction | equation | compartment | EC | gene rule | PMID
OAASr: Oxaloacetate synthase, reversible | Citrate + CoA + H+ <-> Acetyl-CoA + H2O + Oxaloacetate | cytoplasm | 2.3.3.1, 2.3.3.3, 4.1.3.7 | ERR1022430.contigs.RAST.CDS.4874 or ERR1022430.contigs.RAST.CDS.3957 | -
PPCKr: phosphoenolpyruvate carboxykinase | ATP + Oxaloacetate <-> ADP + CO2 + Phosphoenolpyruvate | cytoplasm | 4.1.1.49 | ERR1022430.contigs.RAST.CDS.5419 | -
OOR2r: 2-oxoglutarate synthase (rev) | CO2 + Reduced ferredoxin + Succinyl-CoA <-> 2-Oxoglutarate + CoA + Oxidized ferredoxin + H+ | cytoplasm | 1.2.7.3 | ERR1022430.contigs.RAST.CDS.2940 or ERR1022430.contigs.RAST.CDS.2938 or ERR1022430.contigs.RAST.CDS.2939 | -
SUCD4: succinate dehyrdogenase | FADH2 + Ubiquinone-8 <-> FAD + Ubiquinol-8 | cytoplasm | 1.3.99.1 | unknown gene and ERR1022430.contigs.RAST.CDS.2479 | -
FRD2: fumarate reductase | Fumarate + Menaquinol 8 -> Menaquinone 8 + Succinate | cytoplasm | 1.3.99.1 | ERR1022430.contigs.RAST.CDS.2479 or (unknown gene and (ERR1022430.contigs.RAST.CDS.5473 or ERR1022430.contigs.RAST.CDS.3968 or ERR1022430.contigs.RAST.CDS.5794) and unknown genes or (ERR1022430.contigs.RAST.CDS.2479 and unknown gene) | -
SUCD1: succinate dehydrogenase | FAD + Succinate <-> FADH2 + Fumarate | cytoplasm | 1.3.5.2 | (unknown gene and ERR1022430.contigs.RAST.CDS.2479 and unknown gene) or ERR1022430.contigs.RAST.CDS.5473 or ERR1022430.contigs.RAST.CDS.3968 or ERR1022430.contigs.RAST.CDS.5794 | -
FRD3: fumarate reductase | 2-Demethylmenaquinol 8 + Fumarate -> 2-Demethylmenaquinone 8 + Succinate | cytoplasm | 1.3.99.1 | ERR1022430.contigs.RAST.CDS.2479 or unknown genes and (ERR1022430.contigs.RAST.CDS.5794 or ERR1022430.contigs.RAST.CDS.3968 or ERR1022430.contigs.RAST.CDS.5473) and unknown genes or (ERR1022430.contigs.RAST.CDS.2479 and unknown gene) | -
SUCDi: succinate dehydrogenase (irreversible) | Ubiquinone-8 + Succinate -> Fumarate + Ubiquinol-8 | cytoplasm | 1.3.5.2 | ERR1022430.contigs.RAST.CDS.2479 or unknown genes and (ERR1022430.contigs.RAST.CDS.3968 or ERR1022430.contigs.RAST.CDS.5473 or ERR1022430.contigs.RAST.CDS.5794) and unknown gene) or (ERR1022430.contigs.RAST.CDS.2479 and unknown gene) | -
FRD7: fumarate reductase | Fumarate + Ubiquinol-8 -> Ubiquinone-8 + Succinate | cytoplasm | 1.3.99.1 | - | -
FUM: Fumarase | Fumarate + H2O <-> L-malate | cytoplasm | 4.2.1.2 | ERR1022430.contigs.RAST.CDS.5046 or ERR1022430.contigs.RAST.CDS.5045 | -

Genes: ERR1022430.contigs.RAST.CDS.2479, ERR1022430.contigs.RAST.CDS.5473, ERR1022430.contigs.RAST.CDS.3968, ERR1022430.contigs.RAST.CDS.5794, ERR1022430.contigs.RAST.CDS.5046, ERR1022430.contigs.RAST.CDS.5045, ERR1022430.contigs.RAST.CDS.4874, ERR1022430.contigs.RAST.CDS.3957, ERR1022430.contigs.RAST.CDS.2940, ERR1022430.contigs.RAST.CDS.2938, ERR1022430.contigs.RAST.CDS.2939, ERR1022430.contigs.RAST.CDS.5419